Fatty acid biosynthesis in Homo sapiens
Subsystem of ecModel_batch (SysBioChalmers/EnzymeConstrained_humanModels), a genome-scale metabolic model of Homo sapiens. It holds 102 reactions and 16 genes.

1. Fatty Acyl Coenzyme A Desaturase (N-C22:4CoA -> N-C22:5CoA) (DESAT22_1p), EC 1.14.19.1
   H+ + NADH + O2 + (7Z,10Z,13Z,16Z)-docosatetraenoyl-CoA → (4Z,7Z,10Z,13Z,16Z)-docosapentaenoyl-CoA + 2 H2O + NAD+  (peroxisome)

2. (arm) (arm_HMR_0709)
   H2O + palmitoyl-CoA → pmet_HMR_0709  (peroxisome)
   Genes: ACOT7 or ACOT2 or PPT1 or ACOT1 or PPT2

3. (No1) (HMR_0709No1)
   pmet_HMR_0709 [peroxisome] + 0.0075075 prot_O00154 [extracellular] → CoA [peroxisome] + H+ [peroxisome] + palmitate [peroxisome]
   Genes: ACOT7

4. (No2) (HMR_0709No2)
   0.0075075 prot_P49753 [extracellular] + pmet_HMR_0709 [peroxisome] → CoA [peroxisome] + H+ [peroxisome] + palmitate [peroxisome]
   Genes: ACOT2

5. (No3) (HMR_0709No3)
   pmet_HMR_0709 [peroxisome] + 2.442e-05 prot_P50897 [extracellular] → CoA [peroxisome] + H+ [peroxisome] + palmitate [peroxisome]
   Genes: PPT1

6. (No4) (HMR_0709No4)
   pmet_HMR_0709 [peroxisome] + 0.0075075 prot_Q86TX2 [extracellular] → CoA [peroxisome] + H+ [peroxisome] + palmitate [peroxisome]
   Genes: ACOT1

7. (No5) (HMR_0709No5)
   pmet_HMR_0709 [peroxisome] + 1.6734e-05 prot_Q9UMR5 [extracellular] → CoA [peroxisome] + H+ [peroxisome] + palmitate [peroxisome]
   Genes: PPT2

8. (No1) (HMR_2172No1)
   dodecanoyl-[ACP] [cytosol] + H2O [cytosol] + 6.6138e-11 prot_P49327 [extracellular] → [ACP] [cytosol] + H+ [cytosol] + lauric acid [cytosol]
   Genes: FASN

9. (No1) (HMR_2150No1)
   [ACP] [cytosol] + acetyl-CoA [cytosol] + 0.00010288 prot_P49327 [extracellular] → acetyl-[ACP] [cytosol] + CoA [cytosol]
   Genes: FASN

10. (arm) (arm_HMR_2151)
   [ACP] + malonyl-CoA → pmet_HMR_2151  (cytosol)
   Genes: MCAT or FASN

11. (No1) (HMR_2151No1)
   pmet_HMR_2151 [cytosol] + 2.7778e-06 prot_Q8IVS2 [extracellular] → CoA [cytosol] + malonyl-[ACP] [cytosol]
   Genes: MCAT

12. 3-Oxoacyl-Acp Synthase, Mitochondrial Polyunsaturated Fatty Acid Biosynthesis (No1) (r1313No1)
   H+ [cytosol] + hexadecanoyl-[ACP] [cytosol] + malonyl-[ACP] [cytosol] + 5.0413e-07 prot_Q9NWU1 [extracellular] → [ACP] [cytosol] + CO2 [cytosol] + 3-Oxostearoyl-ACP [cytosol]
   Genes: OXSM

13. Fatty Acid Synthase Polyunsaturated Fatty Acid Biosynthesis (No1) (r1314No1)
   H+ [cytosol] + NADPH [cytosol] + 3-Oxostearoyl-ACP [cytosol] + 8.0585e-07 prot_P49327 [extracellular] → NADP+ [cytosol] + 3-Hydroxystearoyl-ACP [cytosol]
   Genes: FASN

14. Fatty Acid Synthase Polyunsaturated Fatty Acid Biosynthesis (No1) (r1315No1)
   3-Hydroxystearoyl-ACP [cytosol] + 6.6138e-11 prot_P49327 [extracellular] → H2O [cytosol] + (2E)-Octadecenoyl-ACP [cytosol]
   Genes: FASN

15. Fatty Acid Synthase Polyunsaturated Fatty Acid Biosynthesis (No1) (r1316No1)
   H+ [cytosol] + NADPH [cytosol] + (2E)-Octadecenoyl-ACP [cytosol] + 8.0585e-07 prot_P49327 [extracellular] → NADP+ [cytosol] + Stearoyl-ACP [cytosol]
   Genes: FASN

16. (No2) (HMR_2151No2)
   0.00010288 prot_P49327 [extracellular] + pmet_HMR_2151 [cytosol] → CoA [cytosol] + malonyl-[ACP] [cytosol]
   Genes: FASN

17. (No1) (HMR_2177No1)
   H2O [cytosol] + tetradecanoyl-[ACP] [cytosol] + 6.6138e-11 prot_P49327 [extracellular] → [ACP] [cytosol] + H+ [cytosol] + myristic acid [cytosol]
   Genes: FASN

18. (No1) (HMR_2182No1)
   H2O [cytosol] + hexadecanoyl-[ACP] [cytosol] + 6.6138e-11 prot_P49327 [extracellular] → [ACP] [cytosol] + H+ [cytosol] + palmitate [cytosol]
   Genes: FASN

19. (No1) (HMR_2248No1)
   H2O [cytosol] + tridecanoyl-[ACP] [cytosol] + 6.6138e-11 prot_P49327 [extracellular] → [ACP] [cytosol] + H+ [cytosol] + tridecylic acid [cytosol]
   Genes: FASN

20. (No1) (HMR_2253No1)
   H2O [cytosol] + pentadecanoyl-[ACP] [cytosol] + 6.6138e-11 prot_P49327 [extracellular] → [ACP] [cytosol] + H+ [cytosol] + pentadecylic acid [cytosol]
   Genes: FASN

21. (No1) (HMR_2258No1)
   H2O [cytosol] + heptadecanoyl-[ACP] [cytosol] + 6.6138e-11 prot_P49327 [extracellular] → [ACP] [cytosol] + H+ [cytosol] + margaric acid [cytosol]
   Genes: FASN

22. Palmitoyl Coenzyme A Desaturase (N-C16:0CoA -> N-C16:1CoA) (No1) (DESAT16_2No1)
   H+ [cytosol] + NADH [cytosol] + O2 [cytosol] + palmitoyl-CoA [cytosol] + 0.00079365 prot_O00767 [extracellular] → 2 H2O [cytosol] + NAD+ [cytosol] + palmitoleoyl-CoA [cytosol]
   Genes: SCD

23. RE3241C (arm) (arm_RE3241C)
   H+ + malonyl-CoA + palmitoleoyl-CoA → pmet_RE3241C  (cytosol)
   Genes: ELOVL5 or ELOVL6 or ELOVL2

24. RE3241C (No1) (RE3241CNo1)
   0.00010288 prot_Q9NYP7 [extracellular] + pmet_RE3241C [cytosol] → CO2 [cytosol] + CoA [cytosol] + 3-Oxo-Cis-9-Octadecenoyl Coenzyme A [cytosol]
   Genes: ELOVL5

25. RE3241C (No2) (RE3241CNo2)
   0.00010288 prot_Q9H5J4 [extracellular] + pmet_RE3241C [cytosol] → CO2 [cytosol] + CoA [cytosol] + 3-Oxo-Cis-9-Octadecenoyl Coenzyme A [cytosol]
   Genes: ELOVL6

26. RE3241C (No3) (RE3241CNo3)
   0.00010288 prot_Q9NXB9 [extracellular] + pmet_RE3241C [cytosol] → CO2 [cytosol] + CoA [cytosol] + 3-Oxo-Cis-9-Octadecenoyl Coenzyme A [cytosol]
   Genes: ELOVL2

27. Fatty Acyl Coenzyme A Desaturase (N-C18:2CoA -> N-C18:3CoA) (No1) (DESAT18_10No1)
   H+ [cytosol] + linolenoyl-CoA [cytosol] + NADH [cytosol] + O2 [cytosol] + 0.0073409 prot_O95864 [extracellular] → (6Z,9Z,12Z,15Z)-octadecatetraenoyl-CoA [cytosol] + 2 H2O [cytosol] + NAD+ [cytosol]
   Genes: FADS2

28. Fatty-Acyl Coenzyme A Elongation (N-C20:4CoA) (arm) (arm_FAEL184)
   (6Z,9Z,12Z,15Z)-octadecatetraenoyl-CoA + 5 H+ + malonyl-CoA + 4 NADPH + O2 → pmet_FAEL184  (cytosol)
   Genes: ELOVL5 or ELOVL6 or ELOVL2

29. Fatty-Acyl Coenzyme A Elongation (N-C20:4CoA) (No1) (FAEL184No1)
   0.00010288 prot_Q9NYP7 [extracellular] + pmet_FAEL184 [cytosol] → (8Z,11Z,14Z,17Z)-eicosatetraenoyl-CoA [cytosol] + CO2 [cytosol] + CoA [cytosol] + 3 H2O [cytosol] + 4 NADP+ [cytosol]
   Genes: ELOVL5

30. Fatty Acyl Coenzyme A Desaturase (N-C20:4CoA -> N-C20:5CoA) (No1) (DESAT20_2No1)
   (8Z,11Z,14Z,17Z)-eicosatetraenoyl-CoA [cytosol] + H+ [cytosol] + NADH [cytosol] + O2 [cytosol] + 0.00079365 prot_O60427 [extracellular] → (5Z,8Z,11Z,14Z,17Z)-eicosapentaenoyl-CoA [cytosol] + 2 H2O [cytosol] + NAD+ [cytosol]
   Genes: FADS1

31. Fatty-Acyl Coenzyme A Elongation (N-C20:5CoA) (arm) (arm_FAEL205)
   (5Z,8Z,11Z,14Z,17Z)-eicosapentaenoyl-CoA + 5 H+ + malonyl-CoA + 4 NADPH + O2 → pmet_FAEL205  (cytosol)
   Genes: ELOVL5 or ELOVL6 or ELOVL2

32. Fatty-Acyl Coenzyme A Elongation (N-C20:5CoA) (No1) (FAEL205No1)
   0.00010288 prot_Q9NYP7 [extracellular] + pmet_FAEL205 [cytosol] → (7Z,10Z,13Z,16Z,19Z)-docosapentaenoyl-CoA [cytosol] + CO2 [cytosol] + CoA [cytosol] + 3 H2O [cytosol] + 4 NADP+ [cytosol]
   Genes: ELOVL5

33. Fatty-Acyl Coenzyme A Elongation (N-C20:5CoA) (No2) (FAEL205No2)
   0.00010288 prot_Q9H5J4 [extracellular] + pmet_FAEL205 [cytosol] → (7Z,10Z,13Z,16Z,19Z)-docosapentaenoyl-CoA [cytosol] + CO2 [cytosol] + CoA [cytosol] + 3 H2O [cytosol] + 4 NADP+ [cytosol]
   Genes: ELOVL6

34. Fatty-Acyl Coenzyme A Elongation (N-C20:5CoA) (No3) (FAEL205No3)
   0.00010288 prot_Q9NXB9 [extracellular] + pmet_FAEL205 [cytosol] → (7Z,10Z,13Z,16Z,19Z)-docosapentaenoyl-CoA [cytosol] + CO2 [cytosol] + CoA [cytosol] + 3 H2O [cytosol] + 4 NADP+ [cytosol]
   Genes: ELOVL2

35. Fatty-Acyl Coenzyme A Elongation (N-C20:4CoA) (No2) (FAEL184No2)
   0.00010288 prot_Q9H5J4 [extracellular] + pmet_FAEL184 [cytosol] → (8Z,11Z,14Z,17Z)-eicosatetraenoyl-CoA [cytosol] + CO2 [cytosol] + CoA [cytosol] + 3 H2O [cytosol] + 4 NADP+ [cytosol]
   Genes: ELOVL6

36. Fatty-Acyl Coenzyme A Elongation (N-C20:4CoA) (No3) (FAEL184No3)
   0.00010288 prot_Q9NXB9 [extracellular] + pmet_FAEL184 [cytosol] → (8Z,11Z,14Z,17Z)-eicosatetraenoyl-CoA [cytosol] + CO2 [cytosol] + CoA [cytosol] + 3 H2O [cytosol] + 4 NADP+ [cytosol]
   Genes: ELOVL2

37. Stearoyl Coenzyme A Desaturase (N-C18:0CoA -> N-C18:1CoA) (No1) (DESAT18_3No1)
   H+ [cytosol] + NADH [cytosol] + O2 [cytosol] + stearoyl-CoA [cytosol] + 0.00079365 prot_O00767 [extracellular] → 2 H2O [cytosol] + NAD+ [cytosol] + oleoyl-CoA [cytosol]
   Genes: SCD

38. Fatty Acyl Coenzyme A Desaturase (N-C18:1CoA -> N-C18:2CoA) (No1) (DESAT18_6No1)
   H+ [cytosol] + NADH [cytosol] + O2 [cytosol] + oleoyl-CoA [cytosol] + 0.0073409 prot_O95864 [extracellular] → (6Z,9Z)-octadecadienoyl-CoA [cytosol] + 2 H2O [cytosol] + NAD+ [cytosol]
   Genes: FADS2

39. Stearoyl Coenzyme A Desaturase (N-C18:0CoA -> N-C18:1CoA) (No1) (DESAT18_4No1)
   H+ [cytosol] + NADH [cytosol] + O2 [cytosol] + stearoyl-CoA [cytosol] + 0.00079365 prot_O00767 [extracellular] → 2 H2O [cytosol] + NAD+ [cytosol] + 11-Octadecenoyl Coenzyme A [cytosol]
   Genes: SCD

40. Fatty Acyl Coenzyme A Desaturase (N-C18:1CoA -> N-C18:2CoA) (No1) (DESAT18_7No1)
   H+ [cytosol] + NADH [cytosol] + O2 [cytosol] + 11-Octadecenoyl Coenzyme A [cytosol] + 0.0073409 prot_O95864 [extracellular] → (6Z,9Z)-octadecadienoyl-CoA [cytosol] + 2 H2O [cytosol] + NAD+ [cytosol]
   Genes: FADS2

41. Stearoyl Coenzyme A Desaturase (N-C18:0CoA -> N-C18:1CoA) (No1) (DESAT18_5No1)
   H+ [cytosol] + NADH [cytosol] + O2 [cytosol] + stearoyl-CoA [cytosol] + 0.00079365 prot_O00767 [extracellular] → (2E)-octadecenoyl-CoA [cytosol] + 2 H2O [cytosol] + NAD+ [cytosol]
   Genes: SCD

42. Fatty Acyl Coenzyme A Desaturase (N-C18:1CoA -> N-C18:2CoA) (No1) (DESAT18_8No1)
   (2E)-octadecenoyl-CoA [cytosol] + H+ [cytosol] + NADH [cytosol] + O2 [cytosol] + 0.0073409 prot_O95864 [extracellular] → (6Z,9Z)-octadecadienoyl-CoA [cytosol] + 2 H2O [cytosol] + NAD+ [cytosol]
   Genes: FADS2

43. Fatty Acyl Coenzyme A Desaturase (N-C18:2CoA -> N-C18:3CoA) (arm) (arm_DESAT18_9)
   H+ + linoleoyl-CoA + NADH + O2 → pmet_DESAT18_9  (cytosol)
   Genes: FADS2 or FADS1

44. Fatty Acyl Coenzyme A Desaturase (N-C18:2CoA -> N-C18:3CoA) (No1) (DESAT18_9No1)
   0.0073409 prot_O95864 [extracellular] + pmet_DESAT18_9 [cytosol] → gamma-linolenoyl-CoA [cytosol] + 2 H2O [cytosol] + NAD+ [cytosol]
   Genes: FADS2

45. Fatty-Acyl Coenzyme A Elongation (N-C18:3CoA) (arm) (arm_FAEL183)
   gamma-linolenoyl-CoA + 5 H+ + malonyl-CoA + 4 NADPH + O2 → pmet_FAEL183  (cytosol)
   Genes: ELOVL5 or ELOVL6 or ELOVL2

46. Fatty-Acyl Coenzyme A Elongation (N-C18:3CoA) (No1) (FAEL183No1)
   0.00010288 prot_Q9NYP7 [extracellular] + pmet_FAEL183 [cytosol] → CO2 [cytosol] + CoA [cytosol] + dihomo-gamma-linolenoyl-CoA [cytosol] + 3 H2O [cytosol] + 4 NADP+ [cytosol]
   Genes: ELOVL5

47. Fatty Acyl Coenzyme A Desaturase (N-C20:3CoA -> N-C20:4CoA) (No1) (DESAT20_1No1)
   dihomo-gamma-linolenoyl-CoA [cytosol] + H+ [cytosol] + NADH [cytosol] + O2 [cytosol] + 0.00079365 prot_O60427 [extracellular] → arachidonyl-CoA [cytosol] + 2 H2O [cytosol] + NAD+ [cytosol]
   Genes: FADS1

48. Fatty-Acyl Coenzyme A Elongation (N-C20:4CoA) (arm) (arm_FAEL204)
   arachidonyl-CoA + 5 H+ + malonyl-CoA + 4 NADPH + O2 → pmet_FAEL204  (cytosol)
   Genes: ELOVL5 or ELOVL6 or ELOVL2

49. Fatty-Acyl Coenzyme A Elongation (N-C20:4CoA) (No1) (FAEL204No1)
   0.00010288 prot_Q9NYP7 [extracellular] + pmet_FAEL204 [cytosol] → (7Z,10Z,13Z,16Z)-docosatetraenoyl-CoA [cytosol] + CO2 [cytosol] + CoA [cytosol] + 3 H2O [cytosol] + 4 NADP+ [cytosol]
   Genes: ELOVL5

50. Fatty-Acyl Coenzyme A Elongation (N-C20:4CoA) (No2) (FAEL204No2)
   0.00010288 prot_Q9H5J4 [extracellular] + pmet_FAEL204 [cytosol] → (7Z,10Z,13Z,16Z)-docosatetraenoyl-CoA [cytosol] + CO2 [cytosol] + CoA [cytosol] + 3 H2O [cytosol] + 4 NADP+ [cytosol]
   Genes: ELOVL6

51. Fatty-Acyl Coenzyme A Elongation (N-C20:4CoA) (No3) (FAEL204No3)
   0.00010288 prot_Q9NXB9 [extracellular] + pmet_FAEL204 [cytosol] → (7Z,10Z,13Z,16Z)-docosatetraenoyl-CoA [cytosol] + CO2 [cytosol] + CoA [cytosol] + 3 H2O [cytosol] + 4 NADP+ [cytosol]
   Genes: ELOVL2

52. Fatty-Acyl Coenzyme A Elongation (N-C18:3CoA) (No2) (FAEL183No2)
   0.00010288 prot_Q9H5J4 [extracellular] + pmet_FAEL183 [cytosol] → CO2 [cytosol] + CoA [cytosol] + dihomo-gamma-linolenoyl-CoA [cytosol] + 3 H2O [cytosol] + 4 NADP+ [cytosol]
   Genes: ELOVL6

53. Fatty-Acyl Coenzyme A Elongation (N-C18:3CoA) (No3) (FAEL183No3)
   0.00010288 prot_Q9NXB9 [extracellular] + pmet_FAEL183 [cytosol] → CO2 [cytosol] + CoA [cytosol] + dihomo-gamma-linolenoyl-CoA [cytosol] + 3 H2O [cytosol] + 4 NADP+ [cytosol]
   Genes: ELOVL2

54. Fatty Acyl Coenzyme A Desaturase (N-C18:2CoA -> N-C18:3CoA) (No2) (DESAT18_9No2)
   0.00079365 prot_O60427 [extracellular] + pmet_DESAT18_9 [cytosol] → gamma-linolenoyl-CoA [cytosol] + 2 H2O [cytosol] + NAD+ [cytosol]
   Genes: FADS1

55. Fatty Acyl Coenzyme A Synthase (N-C8:0CoA), Lumped Reaction (No1) (FAS80COA_LNo1)
   acetyl-CoA [cytosol] + 9 H+ [cytosol] + 3 malonyl-CoA [cytosol] + 6 NADPH [cytosol] + 0.00010288 prot_P49327 [extracellular] → 3 CO2 [cytosol] + 3 CoA [cytosol] + 3 H2O [cytosol] + 6 NADP+ [cytosol] + octanoyl-CoA [cytosol]
   Genes: FASN

56. (3R)-3-Hydroxytetradecanoyl-[Acyl-Carrier-Protein]:NADP+ Oxidoreductase Fatty Acid Biosynthesis (No1) (r0701No1)
   HMA [cytosol] + NADP+ [cytosol] + 6.6138e-11 prot_P49327 [extracellular] → 3-oxotetradecanoyl-[ACP] [cytosol] + H+ [cytosol] + NADPH [cytosol]
   Genes: FASN

57. RE0569E (No1) (RE0569ENo1)
   H+ + malonyl-CoA + eicosanoyl-CoA + 0.00010684 prot_Q9Y4K0 → CO2 + CoA + 3-oxodocosanoyl-CoA  (extracellular)
   Genes: LOXL2

58. RE3241R (arm) (arm_RE3241R)
   H+ + malonyl-CoA + palmitoleoyl-CoA → pmet_RE3241R  (endoplasmic reticulum)
   Genes: ELOVL5 or ELOVL1 or ELOVL6 or ELOVL2

59. RE3241R (No1) (RE3241RNo1)
   0.00010288 prot_Q9NYP7 [extracellular] + pmet_RE3241R [endoplasmic reticulum] → CO2 [endoplasmic reticulum] + CoA [endoplasmic reticulum] + 3-Oxo-Cis-9-Octadecenoyl Coenzyme A [endoplasmic reticulum]
   Genes: ELOVL5

60. RE3242R (No1) (RE3242RNo1)
   H+ [endoplasmic reticulum] + NADPH [endoplasmic reticulum] + 3-Oxo-Cis-9-Octadecenoyl Coenzyme A [endoplasmic reticulum] + 3.8052e-06 prot_Q9BW60 [extracellular] → NADP+ [endoplasmic reticulum] + 3(S)-Hydroxy-Cis-9-Octadecenoyl Coenzyme A [endoplasmic reticulum]
   Genes: ELOVL1

61. RE3243R (No1) (RE3243RNo1)
   3(S)-Hydroxy-Cis-9-Octadecenoyl Coenzyme A [endoplasmic reticulum] + 1.4172e-07 prot_Q9BW60 [extracellular] → H2O [endoplasmic reticulum] + Trans,Cis-2,9-Octadecadienoyl Coenzyme A [endoplasmic reticulum]
   Genes: ELOVL1

62. RE3244R (No1) (RE3244RNo1)
   H+ [endoplasmic reticulum] + NADPH [endoplasmic reticulum] + Trans,Cis-2,9-Octadecadienoyl Coenzyme A [endoplasmic reticulum] + 3.8052e-06 prot_Q9BW60 [extracellular] → NADP+ [endoplasmic reticulum] + oleoyl-CoA [endoplasmic reticulum]
   Genes: ELOVL1

63. RE3224R (arm) (arm_RE3224R)
   H+ + malonyl-CoA + oleoyl-CoA → pmet_RE3224R  (endoplasmic reticulum)
   Genes: ELOVL5 or ELOVL1 or ELOVL6 or ELOVL2

64. RE3224R (No1) (RE3224RNo1)
   0.00010288 prot_Q9NYP7 [extracellular] + pmet_RE3224R [endoplasmic reticulum] → CO2 [endoplasmic reticulum] + CoA [endoplasmic reticulum] + 3-oxo-11-cis-eicosenoyl-CoA [endoplasmic reticulum]
   Genes: ELOVL5

65. RE3227R (No1) (RE3227RNo1)
   H+ [endoplasmic reticulum] + NADPH [endoplasmic reticulum] + 3-oxo-11-cis-eicosenoyl-CoA [endoplasmic reticulum] + 3.8052e-06 prot_Q9BW60 [extracellular] → NADP+ [endoplasmic reticulum] + 3(S)-hydroxy-11-cis-eicosenoyl-CoA [endoplasmic reticulum]
   Genes: ELOVL1

66. RE3228R (No1) (RE3228RNo1)
   3(S)-hydroxy-11-cis-eicosenoyl-CoA [endoplasmic reticulum] + 1.4172e-07 prot_Q9BW60 [extracellular] → H2O [endoplasmic reticulum] + trans,cis-2,11-eicosadienoyl-CoA [endoplasmic reticulum]
   Genes: ELOVL1

67. RE3229R (No1) (RE3229RNo1)
   H+ [endoplasmic reticulum] + NADPH [endoplasmic reticulum] + trans,cis-2,11-eicosadienoyl-CoA [endoplasmic reticulum] + 3.8052e-06 prot_Q9BW60 [extracellular] → (11Z)-eicosenoyl-CoA [endoplasmic reticulum] + NADP+ [endoplasmic reticulum]
   Genes: ELOVL1

68. RE3225R (arm) (arm_RE3225R)
   (11Z)-eicosenoyl-CoA + H+ + malonyl-CoA → pmet_RE3225R  (endoplasmic reticulum)
   Genes: ELOVL5 or ELOVL1 or ELOVL6 or ELOVL2

69. RE3225R (No1) (RE3225RNo1)
   0.00010288 prot_Q9NYP7 [extracellular] + pmet_RE3225R [endoplasmic reticulum] → CO2 [endoplasmic reticulum] + CoA [endoplasmic reticulum] + 3-oxo-13cis-docosenoyl-CoA [endoplasmic reticulum]
   Genes: ELOVL5

70. RE3230R (No1) (RE3230RNo1)
   H+ [endoplasmic reticulum] + NADPH [endoplasmic reticulum] + 3-oxo-13cis-docosenoyl-CoA [endoplasmic reticulum] + 3.8052e-06 prot_Q9BW60 [extracellular] → NADP+ [endoplasmic reticulum] + 3(S)-hydroxy-13-cis-docosenoyl-CoA [endoplasmic reticulum]
   Genes: ELOVL1

71. RE3231R (No1) (RE3231RNo1)
   3(S)-hydroxy-13-cis-docosenoyl-CoA [endoplasmic reticulum] + 1.4172e-07 prot_Q9BW60 [extracellular] → H2O [endoplasmic reticulum] + trans,cis-2,13-docosadienoyl-CoA [endoplasmic reticulum]
   Genes: ELOVL1

72. RE3232R (No1) (RE3232RNo1)
   H+ [endoplasmic reticulum] + NADPH [endoplasmic reticulum] + trans,cis-2,13-docosadienoyl-CoA [endoplasmic reticulum] + 3.8052e-06 prot_Q9BW60 [extracellular] → (13Z)-docosenoyl-CoA [endoplasmic reticulum] + NADP+ [endoplasmic reticulum]
   Genes: ELOVL1

73. RE3226R (arm) (arm_RE3226R)
   (13Z)-docosenoyl-CoA + H+ + malonyl-CoA → pmet_RE3226R  (endoplasmic reticulum)
   Genes: ELOVL5 or ELOVL1 or ELOVL6 or ELOVL2

74. RE3226R (No1) (RE3226RNo1)
   0.00010288 prot_Q9NYP7 [extracellular] + pmet_RE3226R [endoplasmic reticulum] → CO2 [endoplasmic reticulum] + CoA [endoplasmic reticulum] + 3-oxo-cis-15-tetracosaenoyl-CoA [endoplasmic reticulum]
   Genes: ELOVL5

75. RE3234R (No1) (RE3234RNo1)
   H+ [endoplasmic reticulum] + NADPH [endoplasmic reticulum] + 3-oxo-cis-15-tetracosaenoyl-CoA [endoplasmic reticulum] + 3.8052e-06 prot_Q9BW60 [extracellular] → NADP+ [endoplasmic reticulum] + 3(S)-hydroxy-cis-15-tetracosaenoyl-CoA [endoplasmic reticulum]
   Genes: ELOVL1

76. RE3235R (No1) (RE3235RNo1)
   3(S)-hydroxy-cis-15-tetracosaenoyl-CoA [endoplasmic reticulum] + 1.4172e-07 prot_Q9BW60 [extracellular] → H2O [endoplasmic reticulum] + trans,cis-2,15-tetracosadienoyl-CoA [endoplasmic reticulum]
   Genes: ELOVL1

77. RE3236R (No1) (RE3236RNo1)
   H+ [endoplasmic reticulum] + NADPH [endoplasmic reticulum] + trans,cis-2,15-tetracosadienoyl-CoA [endoplasmic reticulum] + 3.8052e-06 prot_Q9BW60 [extracellular] → (15Z)-tetracosenoyl-CoA [endoplasmic reticulum] + NADP+ [endoplasmic reticulum]
   Genes: ELOVL1

78. RE3236R (reversible) (No1) (RE3236R_REVNo1)
   (15Z)-tetracosenoyl-CoA [endoplasmic reticulum] + NADP+ [endoplasmic reticulum] + 1.4172e-07 prot_Q9BW60 [extracellular] → H+ [endoplasmic reticulum] + NADPH [endoplasmic reticulum] + trans,cis-2,15-tetracosadienoyl-CoA [endoplasmic reticulum]
   Genes: ELOVL1

79. RE3235R (reversible) (No1) (RE3235R_REVNo1)
   H2O [endoplasmic reticulum] + trans,cis-2,15-tetracosadienoyl-CoA [endoplasmic reticulum] + 1.4172e-07 prot_Q9BW60 [extracellular] → 3(S)-hydroxy-cis-15-tetracosaenoyl-CoA [endoplasmic reticulum]
   Genes: ELOVL1

80. RE3234R (reversible) (No1) (RE3234R_REVNo1)
   NADP+ [endoplasmic reticulum] + 3(S)-hydroxy-cis-15-tetracosaenoyl-CoA [endoplasmic reticulum] + 1.4172e-07 prot_Q9BW60 [extracellular] → H+ [endoplasmic reticulum] + NADPH [endoplasmic reticulum] + 3-oxo-cis-15-tetracosaenoyl-CoA [endoplasmic reticulum]
   Genes: ELOVL1

81. RE3226R (No2) (RE3226RNo2)
   0.00010288 prot_Q9BW60 [extracellular] + pmet_RE3226R [endoplasmic reticulum] → CO2 [endoplasmic reticulum] + CoA [endoplasmic reticulum] + 3-oxo-cis-15-tetracosaenoyl-CoA [endoplasmic reticulum]
   Genes: ELOVL1

82. RE3226R (No3) (RE3226RNo3)
   0.00010288 prot_Q9H5J4 [extracellular] + pmet_RE3226R [endoplasmic reticulum] → CO2 [endoplasmic reticulum] + CoA [endoplasmic reticulum] + 3-oxo-cis-15-tetracosaenoyl-CoA [endoplasmic reticulum]
   Genes: ELOVL6

83. RE3226R (No4) (RE3226RNo4)
   0.00010288 prot_Q9NXB9 [extracellular] + pmet_RE3226R [endoplasmic reticulum] → CO2 [endoplasmic reticulum] + CoA [endoplasmic reticulum] + 3-oxo-cis-15-tetracosaenoyl-CoA [endoplasmic reticulum]
   Genes: ELOVL2

84. RE3232R (reversible) (No1) (RE3232R_REVNo1)
   (13Z)-docosenoyl-CoA [endoplasmic reticulum] + NADP+ [endoplasmic reticulum] + 1.4172e-07 prot_Q9BW60 [extracellular] → H+ [endoplasmic reticulum] + NADPH [endoplasmic reticulum] + trans,cis-2,13-docosadienoyl-CoA [endoplasmic reticulum]
   Genes: ELOVL1

85. RE3231R (reversible) (No1) (RE3231R_REVNo1)
   H2O [endoplasmic reticulum] + trans,cis-2,13-docosadienoyl-CoA [endoplasmic reticulum] + 1.4172e-07 prot_Q9BW60 [extracellular] → 3(S)-hydroxy-13-cis-docosenoyl-CoA [endoplasmic reticulum]
   Genes: ELOVL1

86. RE3230R (reversible) (No1) (RE3230R_REVNo1)
   NADP+ [endoplasmic reticulum] + 3(S)-hydroxy-13-cis-docosenoyl-CoA [endoplasmic reticulum] + 1.4172e-07 prot_Q9BW60 [extracellular] → H+ [endoplasmic reticulum] + NADPH [endoplasmic reticulum] + 3-oxo-13cis-docosenoyl-CoA [endoplasmic reticulum]
   Genes: ELOVL1

87. RE3225R (No2) (RE3225RNo2)
   0.00010288 prot_Q9BW60 [extracellular] + pmet_RE3225R [endoplasmic reticulum] → CO2 [endoplasmic reticulum] + CoA [endoplasmic reticulum] + 3-oxo-13cis-docosenoyl-CoA [endoplasmic reticulum]
   Genes: ELOVL1

88. RE3225R (No3) (RE3225RNo3)
   0.00010288 prot_Q9H5J4 [extracellular] + pmet_RE3225R [endoplasmic reticulum] → CO2 [endoplasmic reticulum] + CoA [endoplasmic reticulum] + 3-oxo-13cis-docosenoyl-CoA [endoplasmic reticulum]
   Genes: ELOVL6

89. RE3225R (No4) (RE3225RNo4)
   0.00010288 prot_Q9NXB9 [extracellular] + pmet_RE3225R [endoplasmic reticulum] → CO2 [endoplasmic reticulum] + CoA [endoplasmic reticulum] + 3-oxo-13cis-docosenoyl-CoA [endoplasmic reticulum]
   Genes: ELOVL2

90. RE3229R (reversible) (No1) (RE3229R_REVNo1)
   (11Z)-eicosenoyl-CoA [endoplasmic reticulum] + NADP+ [endoplasmic reticulum] + 1.4172e-07 prot_Q9BW60 [extracellular] → H+ [endoplasmic reticulum] + NADPH [endoplasmic reticulum] + trans,cis-2,11-eicosadienoyl-CoA [endoplasmic reticulum]
   Genes: ELOVL1

91. RE3228R (reversible) (No1) (RE3228R_REVNo1)
   H2O [endoplasmic reticulum] + trans,cis-2,11-eicosadienoyl-CoA [endoplasmic reticulum] + 1.4172e-07 prot_Q9BW60 [extracellular] → 3(S)-hydroxy-11-cis-eicosenoyl-CoA [endoplasmic reticulum]
   Genes: ELOVL1

92. RE3227R (reversible) (No1) (RE3227R_REVNo1)
   NADP+ [endoplasmic reticulum] + 3(S)-hydroxy-11-cis-eicosenoyl-CoA [endoplasmic reticulum] + 1.4172e-07 prot_Q9BW60 [extracellular] → H+ [endoplasmic reticulum] + NADPH [endoplasmic reticulum] + 3-oxo-11-cis-eicosenoyl-CoA [endoplasmic reticulum]
   Genes: ELOVL1

93. RE3224R (No2) (RE3224RNo2)
   0.00010288 prot_Q9BW60 [extracellular] + pmet_RE3224R [endoplasmic reticulum] → CO2 [endoplasmic reticulum] + CoA [endoplasmic reticulum] + 3-oxo-11-cis-eicosenoyl-CoA [endoplasmic reticulum]
   Genes: ELOVL1

94. RE3224R (No3) (RE3224RNo3)
   0.00010288 prot_Q9H5J4 [extracellular] + pmet_RE3224R [endoplasmic reticulum] → CO2 [endoplasmic reticulum] + CoA [endoplasmic reticulum] + 3-oxo-11-cis-eicosenoyl-CoA [endoplasmic reticulum]
   Genes: ELOVL6

95. RE3224R (No4) (RE3224RNo4)
   0.00010288 prot_Q9NXB9 [extracellular] + pmet_RE3224R [endoplasmic reticulum] → CO2 [endoplasmic reticulum] + CoA [endoplasmic reticulum] + 3-oxo-11-cis-eicosenoyl-CoA [endoplasmic reticulum]
   Genes: ELOVL2

96. RE3244R (reversible) (No1) (RE3244R_REVNo1)
   NADP+ [endoplasmic reticulum] + oleoyl-CoA [endoplasmic reticulum] + 0.0037037 prot_Q9BW60 [extracellular] → H+ [endoplasmic reticulum] + NADPH [endoplasmic reticulum] + Trans,Cis-2,9-Octadecadienoyl Coenzyme A [endoplasmic reticulum]
   Genes: ELOVL1

97. RE3243R (reversible) (No1) (RE3243R_REVNo1)
   H2O [endoplasmic reticulum] + Trans,Cis-2,9-Octadecadienoyl Coenzyme A [endoplasmic reticulum] + 1.4172e-07 prot_Q9BW60 [extracellular] → 3(S)-Hydroxy-Cis-9-Octadecenoyl Coenzyme A [endoplasmic reticulum]
   Genes: ELOVL1

98. RE3242R (reversible) (No1) (RE3242R_REVNo1)
   NADP+ [endoplasmic reticulum] + 3(S)-Hydroxy-Cis-9-Octadecenoyl Coenzyme A [endoplasmic reticulum] + 1.4172e-07 prot_Q9BW60 [extracellular] → H+ [endoplasmic reticulum] + NADPH [endoplasmic reticulum] + 3-Oxo-Cis-9-Octadecenoyl Coenzyme A [endoplasmic reticulum]
   Genes: ELOVL1

99. RE3241R (No2) (RE3241RNo2)
   0.00010288 prot_Q9BW60 [extracellular] + pmet_RE3241R [endoplasmic reticulum] → CO2 [endoplasmic reticulum] + CoA [endoplasmic reticulum] + 3-Oxo-Cis-9-Octadecenoyl Coenzyme A [endoplasmic reticulum]
   Genes: ELOVL1

100. RE3241R (No3) (RE3241RNo3)
   0.00010288 prot_Q9H5J4 [extracellular] + pmet_RE3241R [endoplasmic reticulum] → CO2 [endoplasmic reticulum] + CoA [endoplasmic reticulum] + 3-Oxo-Cis-9-Octadecenoyl Coenzyme A [endoplasmic reticulum]
   Genes: ELOVL6

101. RE3241R (No4) (RE3241RNo4)
   0.00010288 prot_Q9NXB9 [extracellular] + pmet_RE3241R [endoplasmic reticulum] → CO2 [endoplasmic reticulum] + CoA [endoplasmic reticulum] + 3-Oxo-Cis-9-Octadecenoyl Coenzyme A [endoplasmic reticulum]
   Genes: ELOVL2

102. Desaturation of Myristic Acid to 9-Tetradecenoic Acid (No1) (DESAT14_9No1)
   H+ [cytosol] + myristoyl-CoA [cytosol] + NADH [cytosol] + O2 [cytosol] + 0.0073409 prot_O95864 [extracellular] → 2 H2O [cytosol] + NAD+ [cytosol] + Tetradecenoyl Coenzyme A (N-C14:1) [cytosol]
   Genes: FADS2